Streptomycin biosynthesis in Gardnerella vaginalis
Subsystem of 2702.482 (emmamglass/bacterialvaginosis_interactions), a genome-scale metabolic model of Gardnerella vaginalis. It holds 3 reactions and 3 genes.
The model file names no subsystems; reactions are grouped by the subsystem or pathway that their identifiers have in BiGG, VMH, KEGG or MetaCyc, so a group may be only a fragment of its pathway.
Identifiers like gva:HMPREF0424_1177 are KEGG genes, often of other species, which seem to stand in for this genome's matching genes.

- dTDPglucose -> dTDP-4-oxo-6-deoxy-D-glucose + H2O in the cytosol. Dtdp-Glucose 4,6-Dehydratase (EC 4.2.1.46), encoded by gva:HMPREF0424_1177.
- 6-O-phosphonato-alpha-D-glucopyranose -> Inositol 3-phosphate in the cytosol. 1D-myo-inositol-3-phosphate lyase (isomerizing) (EC 5.5.1.4), encoded by gva:HMPREF0424_1276.
- Inositol 3-phosphate + H2O -> Phosphate + L-Inositol in the cytosol. Myo-Inositol-1(Or 4)-Monophosphatase (EC 3.1.3.25), encoded by gva:HMPREF0424_0896.

Genes: gva:HMPREF0424_1177, gva:HMPREF0424_0896, gva:HMPREF0424_1276